One subsystem of blankName (saracardoso/Metabolic_Models), a genome-scale metabolic model of Homo sapiens: 4034 reactions and 586 genes (part 9 of 21).

reaction | equation | compartment | EC | gene rule | PMID
MAR06208 | glutathionyl-leukotriene C4 [cytosol] + HCO3- [cytosol] + prostaglandin H2 [extracellular] → glutathionyl-leukotriene C4 [extracellular] + HCO3- [extracellular] + prostaglandin H2 [cytosol] | several | - | SLCO1B1 | 14579113, 11076396 Closed in the default model.
MAR06273 | prostaglandin H2 [cytosol] → prostaglandin H2 [extracellular] | several | - | SLC22A10 | 12883891, 12856180, 11023036, 1554704, 18021224, 4553030, 793184, 8725559, 8781017, 12739169 Closed in the default model.
MAR06209 | HCO3- [cytosol] + prostaglandin H2 [extracellular] + S-glutathionyl-2-4-dinitrobenzene [cytosol] → HCO3- [extracellular] + prostaglandin H2 [cytosol] + S-glutathionyl-2-4-dinitrobenzene [extracellular] | several | - | SLCO1B1 | 14579113, 11076396 Closed in the default model.
MAR01311 | prostaglandin H2 [cytosol] ⇌ prostaglandin H2 [endoplasmic reticulum] | several | - | - | -
MAR06210 | HCO3- [cytosol] + prostaglandin H2 [extracellular] + S-glutathionyl-ethacrynic acid [cytosol] → HCO3- [extracellular] + prostaglandin H2 [cytosol] + S-glutathionyl-ethacrynic acid [extracellular] | several | - | SLCO1B1 | 14579113, 11076396 Closed in the default model.
MAR06239 | GSH [cytosol] + HCO3- [cytosol] + prostaglandin H2 [extracellular] → GSH [extracellular] + HCO3- [extracellular] + prostaglandin H2 [cytosol] | several | - | SLCO2A1 | 11076394, 11076396, 14579113 Closed in the default model.
MAR08936 | HCO3- [cytosol] + prostaglandin H2 [extracellular] → HCO3- [extracellular] + prostaglandin H2 [cytosol] | several | - | SLCO2A1 | - Closed in the default model.
MAR06211 | glutathionyl-leukotriene C4 [cytosol] + HCO3- [cytosol] + prostaglandin I2 [extracellular] → glutathionyl-leukotriene C4 [extracellular] + HCO3- [extracellular] + prostaglandin I2 [cytosol] | several | - | SLCO1B1 | 14579113, 11076396 Closed in the default model.
MAR06274 | prostaglandin I2 [cytosol] → prostaglandin I2 [extracellular] | several | - | SLC22A10 | 12883891, 12856180, 11023036, 1554704, 18021224, 4553030, 793184, 8725559, 8781017, 12739169 Closed in the default model.
MAR06212 | HCO3- [cytosol] + prostaglandin I2 [extracellular] + S-glutathionyl-2-4-dinitrobenzene [cytosol] → HCO3- [extracellular] + prostaglandin I2 [cytosol] + S-glutathionyl-2-4-dinitrobenzene [extracellular] | several | - | SLCO1B1 | 14579113, 11076396 Closed in the default model.
MAR01309 | prostaglandin I2 [cytosol] → prostaglandin I2 [endoplasmic reticulum] | several | - | - | - Closed in the default model.
Formation of Prostaglandin I2 | prostaglandin I2 → 15-Keto-Prostaglandin F2A | cytosol | - | - | 21962087 Closed in the default model.
MAR06213 | HCO3- [cytosol] + prostaglandin I2 [extracellular] + S-glutathionyl-ethacrynic acid [cytosol] → HCO3- [extracellular] + prostaglandin I2 [cytosol] + S-glutathionyl-ethacrynic acid [extracellular] | several | - | SLCO1B1 | 14579113, 11076396 Closed in the default model.
MAR06240 | GSH [cytosol] + HCO3- [cytosol] + prostaglandin I2 [extracellular] → GSH [extracellular] + HCO3- [extracellular] + prostaglandin I2 [cytosol] | several | - | SLCO2A1 | 11076394, 11076396, 14579113 Closed in the default model.
MAR08937 | HCO3- [cytosol] + prostaglandin I2 [extracellular] → HCO3- [extracellular] + prostaglandin I2 [cytosol] | several | - | - | - Closed in the default model.
Resistance-Nodulation-Cell Division (Rnd) Tcdb:2.A.60.1.14 | glutathionyl-leukotriene C4 [cytosol] + HCO3- [cytosol] + Chenodeoxycholate [extracellular] → glutathionyl-leukotriene C4 [extracellular] + HCO3- [extracellular] + Chenodeoxycholate [cytosol] | several | - | SLCO1A2 | 11076394, 11076396, 14579113
ATP-Binding Cassette (ABC) Tcdb:3.A.1.208.2 | ATP [cytosol] + H2O [cytosol] + Chenodeoxycholate [cytosol] → ADP [cytosol] + H+ [cytosol] + Pi [cytosol] + Chenodeoxycholate [extracellular] | several | - | ABCC2 | 14716480, 15209530, 15297262 Closed in the default model.
Glycoside-Pentoside-Hexuronide (Gph):Cation Symporter Tcdb:2.A.28.1.1 | 2 Na+ [extracellular] + Chenodeoxycholate [extracellular] → 2 Na+ [cytosol] + Chenodeoxycholate [cytosol] | several | - | SLC10A1 | 11076396, 11819755, 17404808, 6384004 Closed in the default model.
Facilitated Diffusion | Chenodeoxycholate [cytosol] → Chenodeoxycholate [endoplasmic reticulum] | several | - | - | 15975683 Closed in the default model.
Formation of Sulfochenodeoxycholate | PAPS + Chenodeoxycholate → H+ + PAP + sulfochenodeoxycholate | cytosol | - | SULT2A1 | 19131563, 16949895 Closed in the default model.
Resistance-Nodulation-Cell Division (Rnd) Tcdb:2.A.60.1.14 | HCO3- [cytosol] + S-glutathionyl-2-4-dinitrobenzene [cytosol] + Chenodeoxycholate [extracellular] → HCO3- [extracellular] + S-glutathionyl-2-4-dinitrobenzene [extracellular] + Chenodeoxycholate [cytosol] | several | - | SLCO1A2 | 11076394, 11076396, 14579113 Closed in the default model.
Resistance-Nodulation-Cell Division (Rnd) Tcdb:2.A.60.1.14 | HCO3- [cytosol] + S-glutathionyl-ethacrynic acid [cytosol] + Chenodeoxycholate [extracellular] → HCO3- [extracellular] + S-glutathionyl-ethacrynic acid [extracellular] + Chenodeoxycholate [cytosol] | several | - | SLCO1A2 | 11076394, 11076396, 14579113 Closed in the default model.
Resistance-Nodulation-Cell Division (Rnd) Tcdb:2.A.60.1.5 | glutathionyl-leukotriene C4 [cytosol] + HCO3- [cytosol] + 10-HETE [extracellular] → 10-HETE [cytosol] + glutathionyl-leukotriene C4 [extracellular] + HCO3- [extracellular] | several | - | SLCO1B1 | 11076396, 14579113 Closed in the default model.
Transport of W-Hydroxyl Arachidonic Acid, Active Transport | 10-HETE [cytosol] + ATP [cytosol] + H2O [cytosol] → ADP [cytosol] + H+ [cytosol] + Pi [cytosol] + 10-HETE [extracellular] | several | - | - | 24653705, 9831619, 5555776, 23104810 Closed in the default model.
Resistance-Nodulation-Cell Division (Rnd) Tcdb:2.A.60.1.5 | HCO3- [cytosol] + S-glutathionyl-2-4-dinitrobenzene [cytosol] + 10-HETE [extracellular] → 10-HETE [cytosol] + HCO3- [extracellular] + S-glutathionyl-2-4-dinitrobenzene [extracellular] | several | - | SLCO1B1 | 11076396, 14579113 Closed in the default model.
Transport of W-Hydroxyl Arachidonic Acid, Diffusion | 10-HETE [cytosol] ⇌ 10-HETE [extracellular] | several | - | - | -
Resistance-Nodulation-Cell Division (Rnd) Tcdb:2.A.60.1.5 | HCO3- [cytosol] + S-glutathionyl-ethacrynic acid [cytosol] + 10-HETE [extracellular] → 10-HETE [cytosol] + HCO3- [extracellular] + S-glutathionyl-ethacrynic acid [extracellular] | several | - | SLCO1B1 | 11076396, 14579113 Closed in the default model.
Resistance-Nodulation-Cell Division (Rnd) Tcdb:2.A.60.1.2 | GSH [cytosol] + HCO3- [cytosol] + 10-HETE [extracellular] → 10-HETE [cytosol] + GSH [extracellular] + HCO3- [extracellular] | several | - | SLCO2A1 | 11076394, 11076396, 14579113 Closed in the default model.
Organic Anion Transporter 5 Utilized Transport | 10-HETE [extracellular] → 10-HETE [cytosol] | several | - | SLC22A10 | 11023036, 12739169, 12856180, 12883891, 1554704, 18021224, 4553030, 793184, 8725559, 8781017 Closed in the default model.
MAR06251 | LTD4 [cytosol] → LTD4 [extracellular] | several | - | - | 12883891, 12856180, 11023036, 1554704, 18021224, 4553030, 793184, 8725559, 8781017, 12739169 Closed in the default model.
MAR06140 | HCO3- [cytosol] + LTD4 [extracellular] + S-glutathionyl-2-4-dinitrobenzene [cytosol] → HCO3- [extracellular] + LTD4 [cytosol] + S-glutathionyl-2-4-dinitrobenzene [extracellular] | several | - | SLCO1B1 | 14579113, 11076396 Closed in the default model.
MAR08553 | LTD4 [cytosol] → LTD4 [endoplasmic reticulum] | several | - | - | - Closed in the default model.
MAR06141 | HCO3- [cytosol] + LTD4 [extracellular] + S-glutathionyl-ethacrynic acid [cytosol] → HCO3- [extracellular] + LTD4 [cytosol] + S-glutathionyl-ethacrynic acid [extracellular] | several | - | SLCO1B1 | 14579113, 11076396 Closed in the default model.
MAR06219 | GSH [cytosol] + HCO3- [cytosol] + LTD4 [extracellular] → GSH [extracellular] + HCO3- [extracellular] + LTD4 [cytosol] | several | - | SLCO2A1 | 11076394, 11076396, 14579113 Closed in the default model.
MAR06135 | dehydroepiandrosterone sulfate [extracellular] + HCO3- [cytosol] + S-glutathionyl-ethacrynic acid [cytosol] → dehydroepiandrosterone sulfate [cytosol] + HCO3- [extracellular] + S-glutathionyl-ethacrynic acid [extracellular] | several | - | SLCO1B1 | 14579113, 11076396 Closed in the default model.
MAR06249 | dehydroepiandrosterone sulfate [extracellular] → dehydroepiandrosterone sulfate [cytosol] | several | - | ABCC11 or SLCO2B1 | 12883891, 12856180, 11023036, 1554704, 18021224, 4553030, 793184, 8725559, 8781017, 12739169 Closed in the default model.
MAR08847 | dehydroepiandrosterone sulfate [extracellular] + HCO3- [cytosol] → dehydroepiandrosterone sulfate [cytosol] + HCO3- [extracellular] | several | - | SLCO1A2 or SLCO1B3 or SLCO1B1 or SLCO2B1 | - Closed in the default model.
MAR04868 | malate [cytosol] + sulfite [mitochondria] → malate [mitochondria] + sulfite [cytosol] | several | - | SLC25A10 | 14598172, 10585886, 4424886, 4441366, 5099217, 8329439 Closed in the default model.
MAR03951 | Na+ [cytosol] + sulfite [cytosol] ⇌ Na+ [extracellular] + sulfite [extracellular] | several | - | - | -
Transport of Methylmalonate, Antiport with Sulphite | methylmalonate [cytosol] + sulfite [extracellular] → sulfite [cytosol] + methylmalonate [extracellular] | several | - | - | 18213522 Closed in the default model.
MAR04184 | 2 ferricytochrome C [mitochondria] + H2O [cytosol] + sulfite [cytosol] → 2 ferrocytochrome C [mitochondria] + 2 H+ [cytosol] + sulfate [cytosol] | several | 1.8.2.1 | SUOX | 17459792 Closed in the default model.
MAR04864 | succinate [cytosol] + sulfite [mitochondria] ⇌ succinate [mitochondria] + sulfite [cytosol] | several | - | SLC25A10 | 14598172, 10585886, 4424886, 4441366, 5099217, 8329439
MAR06522 | malate [cytosol] + thiosulfate [mitochondria] → malate [mitochondria] + thiosulfate [cytosol] | several | - | SLC25A10 | - Closed in the default model.
Transport of L-Malate | malate [extracellular] ⇌ malate [cytosol] | several | - | - | -
MAR04862 | Pi [mitochondria] + succinate [cytosol] → Pi [cytosol] + succinate [mitochondria] | several | - | SLC25A10 | 14598172, 10585886, 4424886, 4441366, 5099217, 8329439 Closed in the default model.
MAR04863 | succinate [cytosol] + sulfate [mitochondria] → succinate [mitochondria] + sulfate [cytosol] | several | - | SLC25A10 | 14598172, 10585886, 4424886, 4441366, 5099217, 8329439 Closed in the default model.
MAR06987 | succinate [cytosol] ⇌ succinate [peroxisome] | several | - | - | -
MAR04977 | acetoacetate [cytosol] + H+ [cytosol] → acetoacetate [mitochondria] + H+ [mitochondria] | several | - | SLC16A1 | 12739169, 18305372
Acetoacetate Intracellular Transport Unknown Mechanism | acetoacetate [cytosol] → acetoacetate [peroxisome] | several | 2.3.1.16 | - | - Closed in the default model.
MAR05016 | (R)-3-hydroxybutanoate [cytosol] + H+ [cytosol] → (R)-3-hydroxybutanoate [mitochondria] + H+ [mitochondria] | several | - | SLC16A1 | 12739169, 18305372
MAR05015 | (R)-3-hydroxybutanoate [mitochondria] + H+ [inner mitochondria] → (R)-3-hydroxybutanoate [cytosol] + H+ [mitochondria] | several | - | - | -
Transport of L-2-Aminoadipate | L-2-aminoadipate [extracellular] ⇌ L-2-aminoadipate [cytosol] | several | - | - | -
MAR05442 | ATP [cytosol] + GSH [cytosol] + H2O [cytosol] → ADP [cytosol] + GSH [extracellular] + H+ [cytosol] + Pi [cytosol] | several | - | ABCC5 | - Closed in the default model.
MAR06231 | GSH [cytosol] + HCO3- [cytosol] + prostaglandin D2 [extracellular] → GSH [extracellular] + HCO3- [extracellular] + prostaglandin D2 [cytosol] | several | - | SLCO2A1 | 11076394, 11076396, 14579113 Closed in the default model.
MAR06236 | GSH [cytosol] + HCO3- [cytosol] + prostaglandin F2alpha [extracellular] → GSH [extracellular] + HCO3- [extracellular] + prostaglandin F2alpha [cytosol] | several | - | SLCO2A1 | 11076394, 11076396, 14579113 Closed in the default model.
MAR04940 | GSH [cytosol] + Pi [mitochondria] → GSH [mitochondria] + Pi [cytosol] | several | - | SLC25A10 | 15845418, 16600197, 9639574 Closed in the default model.
MAR09014 | GSH [cytosol] → GSH [peroxisome] | several | - | - | -
MAR01035 | GSH [cytosol] ⇌ GSH [endoplasmic reticulum] | several | - | - | -
Utilized Transport | GSH [cytosol] → GSH [extracellular] | several | 1.8.1.9 | - | 15845416 Closed in the default model.
MAR08660 | cholate [extracellular] + 2 Na+ [extracellular] → cholate [cytosol] + 2 Na+ [cytosol] | several | - | SLC10A1 or SLC10A2 | - Closed in the default model.
MAR01666 | cholate [mitochondria] → cholate [cytosol] | several | 6.2.1.7 | SLC27A5 or SLC27A2 | 12543708
MAR01679 | 5beta-cholestane-3alpha,7alpha-diol [cytosol] ⇌ 5beta-cholestane-3alpha,7alpha-diol [mitochondria] | several | - | - | 12543708
MAR01694 | 3alpha,7alpha-dihydroxy-5beta-cholestanate [cytosol] → 3alpha,7alpha-dihydroxy-5beta-cholestanate [mitochondria] | several | 2.3.1.176, 2.3.1.16 | ACAA1 or HADHB or MYO5B or ACAA2 | 12543708 Closed in the default model.
Lipid, Flip-Flop Intracellular Transport | 3alpha,7alpha-dihydroxy-5beta-cholestanate [mitochondria] → 3alpha,7alpha-dihydroxy-5beta-cholestanate [peroxisome] | several | 4.1.1.34 | - | 12840657 Closed in the default model.
MAR01695 | 3alpha,7alpha-dihydroxy-5beta-cholestanate [cytosol] ⇌ 3alpha,7alpha-dihydroxy-5beta-cholestanate [endoplasmic reticulum] | several | - | - | 12543708
MAR01696 | 3alpha,7alpha-dihydroxy-5beta-cholestanate [cytosol] + ATP [cytosol] + H2O [cytosol] → 3alpha,7alpha-dihydroxy-5beta-cholestanate [peroxisome] + ADP [cytosol] + H+ [cytosol] + Pi [cytosol] | several | - | ABCD3 | 17173541
MAR01701 | 25(R)DHCA-CoA [cytosol] ⇌ 25(R)DHCA-CoA [peroxisome] | several | - | - | 12543708
MAR01702 | 25(R)DHCA-CoA [endoplasmic reticulum] + 2 ATP [endoplasmic reticulum] + 2 H2O [endoplasmic reticulum] → 25(R)DHCA-CoA [peroxisome] + 2 ADP [endoplasmic reticulum] + 2 H+ [endoplasmic reticulum] + 2 Pi [endoplasmic reticulum] | several | - | - | 12543708, 17034878 Closed in the default model.
MAR01717 | chenodeoxycholoyl-CoA [cytosol] ⇌ chenodeoxycholoyl-CoA [peroxisome] | several | - | - | 10884298, 6469982
MAR01725 | chenodeoxycholoyl-CoA [cytosol] ⇌ chenodeoxycholoyl-CoA [endoplasmic reticulum] | several | - | - | 10884298, 6469982
MAR01744 | 5beta-cholestan-3alpha,7alpha,12alpha,24(S)-tetrol [cytosol] → 5beta-cholestan-3alpha,7alpha,12alpha,24(S)-tetrol [mitochondria] | several | - | - | 12543708
MAR01745 | 5beta-cholestan-3alpha,7alpha,24(S)-triol [cytosol] → 5beta-cholestan-3alpha,7alpha,24(S)-triol [mitochondria] | several | - | - | 12543708
MAR01752 | tetraHCA [mitochondria] → tetraHCA [cytosol] | several | - | - | 12543708
MAR01753 | 3,7,24THCA [mitochondria] → 3,7,24THCA [cytosol] | several | - | - | 12543708
MAR01758 | 25(R)TetraHCA-CoA [cytosol] → 25(R)TetraHCA-CoA [peroxisome] | several | - | - | 12543708
MAR01759 | 3,7,24THCA-CoA [cytosol] → 3,7,24THCA-CoA [peroxisome] | several | - | - | 12543708
MAR01764 | 27-hydroxycholesterol [cytosol] ⇌ 27-hydroxycholesterol [mitochondria] | several | - | - | -
MAR01772 | 5beta-cholestane-3alpha,7alpha,12alpha,26-tetrol [cytosol] → 5beta-cholestane-3alpha,7alpha,12alpha,26-tetrol [mitochondria] | several | - | - | 12543708 Closed in the default model.
MAR01774 | 5beta-cholestane-3alpha,7alpha,26-triol [cytosol] → 5beta-cholestane-3alpha,7alpha,26-triol [mitochondria] | several | - | - | 12543708 Closed in the default model.
MAR01854 | chenodiol [cytosol] ⇌ chenodiol [endoplasmic reticulum] | several | - | - | 15975683
MAR01857 | 2 ATP [peroxisome] + 2 H2O [peroxisome] + taurocholate [peroxisome] → 2 ADP [peroxisome] + 2 H+ [peroxisome] + 2 Pi [peroxisome] + taurocholate [extracellular] | several | - | - | 12663868, 14716480, 15209530, 15297262, 1599411, 17416343, 9068608 Closed in the default model.
MAR01855 | Na+ [extracellular] + taurocholate [extracellular] → Na+ [cytosol] + taurocholate [cytosol] | several | - | SLC10A1 | 6469982 Closed in the default model.
Bile Acid Intracellular Transport | taurocholate [extracellular] → taurocholate [cytosol] | several | 6.2.1.5 | - | - Closed in the default model.
Bile Acid Transport by ABCa8 | ATP [cytosol] + H2O [cytosol] + taurocholate [extracellular] → ADP [cytosol] + H+ [cytosol] + Pi [cytosol] + taurocholate [cytosol] | several | - | ABCA8 | - Closed in the default model.
MAR01861 | 2 ATP [peroxisome] + 2 H2O [peroxisome] + taurochenodeoxycholate [peroxisome] → 2 ADP [peroxisome] + 2 H+ [peroxisome] + 2 Pi [peroxisome] + taurochenodeoxycholate [extracellular] | several | - | - | 15297262, 17416343 Closed in the default model.
Bile Acid Intracellular Transport | taurochenodeoxycholate [extracellular] → taurochenodeoxycholate [cytosol] | several | 4.2.1.17 | - | - Closed in the default model.
MAR04271 | NADH [mitochondria] + NADP+ [mitochondria] + H+ [inner mitochondria] → H+ [mitochondria] + NAD+ [mitochondria] + NADPH [mitochondria] | several | 1.6.1.1, 1.6.1.2 | NNT | 10216162, 12223207
MAR00004 | 1-acylglycerol-chylomicron pool [extracellular] → 1-acylglycerol-chylomicron pool [cytosol] | several | - | - | - Closed in the default model.
MAR00015 | NEFA blood pool in → 0.0048 (10Z)-heptadecenoic acid + 0.0016 (11Z,14Z)-eicosadienoic acid + 0.0016 (11Z,14Z,17Z)-eicosatrienoic acid + 0.0001 (13Z)-eicosenoic acid + 0.0001 (13Z)-octadecenoic acid + 0.0001 (13Z,16Z)-docosadienoic acid + 0.0001 (4Z,7Z,10Z,13Z,16Z)-DPA + 0.0001 (6Z,9Z)-octadecadienoic acid + 0.0001 (6Z,9Z,12Z,15Z,18Z)-TPA + 0.0001 (6Z,9Z,12Z,15Z,18Z,21Z)-THA + 0.0001 (7Z)-octadecenoic acid + 0.0001 (7Z)-tetradecenoic acid + 0.0001 (9E)-tetradecenoic acid + 0.0001 (9Z,12Z,15Z,18Z)-TTA + 0.0001 (9Z,12Z,15Z,18Z,21Z)-TPA + 0.0001 10,13,16,19-docosatetraenoic acid + 0.0001 10,13,16-docosatriynoic acid + 0.0001 12,15,18,21-tetracosatetraenoic acid + 0.0001 13,16,19-docosatrienoic acid + 0.0001 7-palmitoleic acid + 0.0001 8,11-eicosadienoic acid + 0.0001 9-eicosenoic acid + 0.0001 9-heptadecylenic acid + 0.0017 adrenic acid + 0.0137 arachidonate + 0.0007 behenic acid + 0.0005 cerotic acid + 0.0001 cis-cetoleic acid + 0.0002 cis-erucic acid + 0.0001 cis-gondoic acid + 0.0001 cis-vaccenic acid + 0.0046 DHA + 0.0025 dihomo-gamma-linolenate + 0.0019 DPA + 0.0011 eicosanoate + 0.0001 elaidate + 0.002 EPA + 0.0048 gamma-linolenate + 0.0001 henicosanoic acid + 0.0034 lauric acid + 0.0012 lignocerate + 0.071 linoleate + 0.0005 linolenate + 0.0056 margaric acid + 0.0005 mead acid + 0.0283 myristic acid + 0.0003 nervonic acid + 0.0001 nonadecylic acid + 0.3746 oleate + 0.0001 omega-3-arachidonic acid + 0.2949 palmitate + 0.0686 palmitolate + 0.003 pentadecylic acid + 0.0001 physeteric acid + 0.1031 stearate + 0.0001 stearidonic acid + 0.0002 tricosanoic acid + 0.0001 tridecylic acid + 0.0001 ximenic acid | extracellular | - | - | - Closed in the default model.
MAR00240 | (10Z)-heptadecenoic acid [extracellular] → (10Z)-heptadecenoic acid [cytosol] | several | - | SLC27A6 or FABP3 or SLC27A1 or CD36 or SLC27A3 or FABP2 or FABP1 or FABP7 or FABP5 or SLC27A4 or FABP6 or FABP4 or FABP12 or FABP9 | -
MAR00243 | (10Z)-heptadecenoic acid [cytosol] + ATP [cytosol] + H2O [cytosol] → (10Z)-heptadecenoic acid [extracellular] + ADP [cytosol] + H+ [cytosol] + Pi [cytosol] | several | - | ABCA1 | - Closed in the default model.
MAR00428 | (11Z,14Z)-eicosadienoic acid [extracellular] → (11Z,14Z)-eicosadienoic acid [cytosol] | several | - | SLC27A6 or FABP3 or SLC27A1 or CD36 or SLC27A3 or FABP2 or FABP1 or FABP7 or FABP5 or SLC27A4 or FABP6 or FABP4 or FABP12 or FABP9 | -
MAR00431 | (11Z,14Z)-eicosadienoic acid [cytosol] + ATP [cytosol] + H2O [cytosol] → (11Z,14Z)-eicosadienoic acid [extracellular] + ADP [cytosol] + H+ [cytosol] + Pi [cytosol] | several | - | ABCA1 | - Closed in the default model.
MAR00380 | (11Z,14Z,17Z)-eicosatrienoic acid [extracellular] → (11Z,14Z,17Z)-eicosatrienoic acid [cytosol] | several | - | SLC27A6 or FABP3 or SLC27A1 or CD36 or SLC27A3 or FABP2 or FABP1 or FABP7 or FABP5 or SLC27A4 or FABP6 or FABP4 or FABP12 or FABP9 | -
MAR00383 | (11Z,14Z,17Z)-eicosatrienoic acid [cytosol] + ATP [cytosol] + H2O [cytosol] → (11Z,14Z,17Z)-eicosatrienoic acid [extracellular] + ADP [cytosol] + H+ [cytosol] + Pi [cytosol] | several | - | ABCA1 | - Closed in the default model.
MAR00288 | (13Z)-eicosenoic acid [extracellular] → (13Z)-eicosenoic acid [cytosol] | several | - | SLC27A6 or FABP3 or SLC27A1 or CD36 or SLC27A3 or FABP2 or FABP1 or FABP7 or FABP5 or SLC27A4 or FABP6 or FABP4 or FABP12 or FABP9 | -
MAR00291 | (13Z)-eicosenoic acid [cytosol] + ATP [cytosol] + H2O [cytosol] → (13Z)-eicosenoic acid [extracellular] + ADP [cytosol] + H+ [cytosol] + Pi [cytosol] | several | - | ABCA1 | - Closed in the default model.
MAR00254 | (13Z)-octadecenoic acid [extracellular] → (13Z)-octadecenoic acid [cytosol] | several | - | SLC27A6 or FABP3 or SLC27A1 or CD36 or SLC27A3 or FABP2 or FABP1 or FABP7 or FABP5 or SLC27A4 or FABP6 or FABP4 or FABP12 or FABP9 | - Closed in the default model.
MAR00257 | (13Z)-octadecenoic acid [cytosol] + ATP [cytosol] + H2O [cytosol] → (13Z)-octadecenoic acid [extracellular] + ADP [cytosol] + H+ [cytosol] + Pi [cytosol] | several | - | ABCA1 | - Closed in the default model.
MAR00432 | (13Z,16Z)-docosadienoic acid [extracellular] → (13Z,16Z)-docosadienoic acid [cytosol] | several | - | SLC27A6 or FABP3 or SLC27A1 or CD36 or SLC27A3 or FABP2 or FABP1 or FABP7 or FABP5 or SLC27A4 or FABP6 or FABP4 or FABP12 or FABP9 | - Closed in the default model.
MAR00435 | (13Z,16Z)-docosadienoic acid [cytosol] + ATP [cytosol] + H2O [cytosol] → (13Z,16Z)-docosadienoic acid [extracellular] + ADP [cytosol] + H+ [cytosol] + Pi [cytosol] | several | - | ABCA1 | -
MAR00424 | (4Z,7Z,10Z,13Z,16Z)-DPA [extracellular] → (4Z,7Z,10Z,13Z,16Z)-DPA [cytosol] | several | - | SLC27A6 or FABP3 or SLC27A1 or CD36 or SLC27A3 or FABP2 or FABP1 or FABP7 or FABP5 or SLC27A4 or FABP6 or FABP4 or FABP12 or FABP9 | -
MAR00427 | (4Z,7Z,10Z,13Z,16Z)-DPA [cytosol] + ATP [cytosol] + H2O [cytosol] → (4Z,7Z,10Z,13Z,16Z)-DPA [extracellular] + ADP [cytosol] + H+ [cytosol] + Pi [cytosol] | several | - | ABCA1 | - Closed in the default model.
MAR00274 | (6Z,9Z)-octadecadienoic acid [extracellular] → (6Z,9Z)-octadecadienoic acid [cytosol] | several | - | SLC27A6 or FABP3 or SLC27A1 or CD36 or SLC27A3 or FABP2 or FABP1 or FABP7 or FABP5 or SLC27A4 or FABP6 or FABP4 or FABP12 or FABP9 | - Closed in the default model.
MAR00277 | (6Z,9Z)-octadecadienoic acid [cytosol] + ATP [cytosol] + H2O [cytosol] → (6Z,9Z)-octadecadienoic acid [extracellular] + ADP [cytosol] + H+ [cytosol] + Pi [cytosol] | several | - | ABCA1 | - Closed in the default model.
MAR00420 | (6Z,9Z,12Z,15Z,18Z)-TPA [extracellular] → (6Z,9Z,12Z,15Z,18Z)-TPA [cytosol] | several | - | SLC27A6 or FABP3 or SLC27A1 or CD36 or SLC27A3 or FABP2 or FABP1 or FABP7 or FABP5 or SLC27A4 or FABP6 or FABP4 or FABP12 or FABP9 | -
MAR00423 | (6Z,9Z,12Z,15Z,18Z)-TPA [cytosol] + ATP [cytosol] + H2O [cytosol] → (6Z,9Z,12Z,15Z,18Z)-TPA [extracellular] + ADP [cytosol] + H+ [cytosol] + Pi [cytosol] | several | - | ABCA1 | - Closed in the default model.
MAR00372 | (6Z,9Z,12Z,15Z,18Z,21Z)-THA [extracellular] → (6Z,9Z,12Z,15Z,18Z,21Z)-THA [cytosol] | several | - | SLC27A6 or FABP3 or SLC27A1 or CD36 or SLC27A3 or FABP2 or FABP1 or FABP7 or FABP5 or SLC27A4 or FABP6 or FABP4 or FABP12 or FABP9 | -
MAR00375 | (6Z,9Z,12Z,15Z,18Z,21Z)-THA [cytosol] + ATP [cytosol] + H2O [cytosol] → (6Z,9Z,12Z,15Z,18Z,21Z)-THA [extracellular] + ADP [cytosol] + H+ [cytosol] + Pi [cytosol] | several | - | ABCA1 | - Closed in the default model.
MAR00270 | (7Z)-octadecenoic acid [extracellular] → (7Z)-octadecenoic acid [cytosol] | several | - | SLC27A6 or FABP3 or SLC27A1 or CD36 or SLC27A3 or FABP2 or FABP1 or FABP7 or FABP5 or SLC27A4 or FABP6 or FABP4 or FABP12 or FABP9 | - Closed in the default model.
MAR00273 | (7Z)-octadecenoic acid [cytosol] + ATP [cytosol] + H2O [cytosol] → (7Z)-octadecenoic acid [extracellular] + ADP [cytosol] + H+ [cytosol] + Pi [cytosol] | several | - | ABCA1 | - Closed in the default model.
MAR00203 | (7Z)-tetradecenoic acid [extracellular] → (7Z)-tetradecenoic acid [cytosol] | several | - | SLC27A6 or FABP3 or SLC27A1 or CD36 or SLC27A3 or FABP2 or FABP1 or FABP7 or FABP5 or SLC27A4 or FABP6 or FABP4 or FABP12 or FABP9 | - Closed in the default model.
MAR00207 | (7Z)-tetradecenoic acid [cytosol] + ATP [cytosol] + H2O [cytosol] → (7Z)-tetradecenoic acid [extracellular] + ADP [cytosol] + H+ [cytosol] + Pi [cytosol] | several | - | ABCA1 | - Closed in the default model.
MAR00199 | (9E)-tetradecenoic acid [extracellular] → (9E)-tetradecenoic acid [cytosol] | several | - | SLC27A6 or FABP3 or SLC27A1 or CD36 or SLC27A3 or FABP2 or FABP1 or FABP7 or FABP5 or SLC27A4 or FABP6 or FABP4 or FABP12 or FABP9 | - Closed in the default model.
MAR00202 | (9E)-tetradecenoic acid [cytosol] + ATP [cytosol] + H2O [cytosol] → (9E)-tetradecenoic acid [extracellular] + ADP [cytosol] + H+ [cytosol] + Pi [cytosol] | several | - | ABCA1 | - Closed in the default model.
MAR00416 | (9Z,12Z,15Z,18Z)-TTA [extracellular] → (9Z,12Z,15Z,18Z)-TTA [cytosol] | several | - | SLC27A6 or FABP3 or SLC27A1 or CD36 or SLC27A3 or FABP2 or FABP1 or FABP7 or FABP5 or SLC27A4 or FABP6 or FABP4 or FABP12 or FABP9 | -
MAR00419 | (9Z,12Z,15Z,18Z)-TTA [cytosol] + ATP [cytosol] + H2O [cytosol] → (9Z,12Z,15Z,18Z)-TTA [extracellular] + ADP [cytosol] + H+ [cytosol] + Pi [cytosol] | several | - | ABCA1 | - Closed in the default model.
MAR00368 | (9Z,12Z,15Z,18Z,21Z)-TPA [extracellular] → (9Z,12Z,15Z,18Z,21Z)-TPA [cytosol] | several | - | SLC27A6 or FABP3 or SLC27A1 or CD36 or SLC27A3 or FABP2 or FABP1 or FABP7 or FABP5 or SLC27A4 or FABP6 or FABP4 or FABP12 or FABP9 | -
MAR00371 | (9Z,12Z,15Z,18Z,21Z)-TPA [cytosol] + ATP [cytosol] + H2O [cytosol] → (9Z,12Z,15Z,18Z,21Z)-TPA [extracellular] + ADP [cytosol] + H+ [cytosol] + Pi [cytosol] | several | - | ABCA1 | - Closed in the default model.
MAR00388 | 10,13,16,19-docosatetraenoic acid [extracellular] → 10,13,16,19-docosatetraenoic acid [cytosol] | several | - | SLC27A6 or FABP3 or SLC27A1 or CD36 or SLC27A3 or FABP2 or FABP1 or FABP7 or FABP5 or SLC27A4 or FABP6 or FABP4 or FABP12 or FABP9 | -
MAR00391 | 10,13,16,19-docosatetraenoic acid [cytosol] + ATP [cytosol] + H2O [cytosol] → 10,13,16,19-docosatetraenoic acid [extracellular] + ADP [cytosol] + H+ [cytosol] + Pi [cytosol] | several | - | ABCA1 | - Closed in the default model.
MAR00436 | 10,13,16-docosatriynoic acid [extracellular] → 10,13,16-docosatriynoic acid [cytosol] | several | - | SLC27A6 or FABP3 or SLC27A1 or CD36 or SLC27A3 or FABP2 or FABP1 or FABP7 or FABP5 or SLC27A4 or FABP6 or FABP4 or FABP12 or FABP9 | - Closed in the default model.
MAR00439 | 10,13,16-docosatriynoic acid [cytosol] + ATP [cytosol] + H2O [cytosol] → 10,13,16-docosatriynoic acid [extracellular] + ADP [cytosol] + H+ [cytosol] + Pi [cytosol] | several | - | ABCA1 | -
MAR00392 | 12,15,18,21-tetracosatetraenoic acid [extracellular] → 12,15,18,21-tetracosatetraenoic acid [cytosol] | several | - | SLC27A6 or FABP3 or SLC27A1 or CD36 or SLC27A3 or FABP2 or FABP1 or FABP7 or FABP5 or SLC27A4 or FABP6 or FABP4 or FABP12 or FABP9 | - Closed in the default model.
MAR00395 | 12,15,18,21-tetracosatetraenoic acid [cytosol] + ATP [cytosol] + H2O [cytosol] → 12,15,18,21-tetracosatetraenoic acid [extracellular] + ADP [cytosol] + H+ [cytosol] + Pi [cytosol] | several | - | ABCA1 | -
MAR00384 | 13,16,19-docosatrienoic acid [extracellular] → 13,16,19-docosatrienoic acid [cytosol] | several | - | SLC27A6 or FABP3 or SLC27A1 or CD36 or SLC27A3 or FABP2 or FABP1 or FABP7 or FABP5 or SLC27A4 or FABP6 or FABP4 or FABP12 or FABP9 | - Closed in the default model.
MAR00387 | 13,16,19-docosatrienoic acid [cytosol] + ATP [cytosol] + H2O [cytosol] → 13,16,19-docosatrienoic acid [extracellular] + ADP [cytosol] + H+ [cytosol] + Pi [cytosol] | several | - | ABCA1 | -
MAR00232 | 7-palmitoleic acid [extracellular] → 7-palmitoleic acid [cytosol] | several | - | SLC27A6 or FABP3 or SLC27A1 or CD36 or SLC27A3 or FABP2 or FABP1 or FABP7 or FABP5 or SLC27A4 or FABP6 or FABP4 or FABP12 or FABP9 | - Closed in the default model.
MAR00235 | 7-palmitoleic acid [cytosol] + ATP [cytosol] + H2O [cytosol] → 7-palmitoleic acid [extracellular] + ADP [cytosol] + H+ [cytosol] + Pi [cytosol] | several | - | ABCA1 | - Closed in the default model.
MAR00300 | 8,11-eicosadienoic acid [extracellular] → 8,11-eicosadienoic acid [cytosol] | several | - | SLC27A6 or FABP3 or SLC27A1 or CD36 or SLC27A3 or FABP2 or FABP1 or FABP7 or FABP5 or SLC27A4 or FABP6 or FABP4 or FABP12 or FABP9 | - Closed in the default model.
MAR00303 | 8,11-eicosadienoic acid [cytosol] + ATP [cytosol] + H2O [cytosol] → 8,11-eicosadienoic acid [extracellular] + ADP [cytosol] + H+ [cytosol] + Pi [cytosol] | several | - | ABCA1 | - Closed in the default model.
MAR00296 | 9-eicosenoic acid [extracellular] → 9-eicosenoic acid [cytosol] | several | - | SLC27A6 or FABP3 or SLC27A1 or CD36 or SLC27A3 or FABP2 or FABP1 or FABP7 or FABP5 or SLC27A4 or FABP6 or FABP4 or FABP12 or FABP9 | -
MAR00299 | 9-eicosenoic acid [cytosol] + ATP [cytosol] + H2O [cytosol] → 9-eicosenoic acid [extracellular] + ADP [cytosol] + H+ [cytosol] + Pi [cytosol] | several | - | ABCA1 | - Closed in the default model.
MAR00244 | 9-heptadecylenic acid [extracellular] → 9-heptadecylenic acid [cytosol] | several | - | SLC27A6 or FABP3 or SLC27A1 or CD36 or SLC27A3 or FABP2 or FABP1 or FABP7 or FABP5 or SLC27A4 or FABP6 or FABP4 or FABP12 or FABP9 | -
MAR00247 | 9-heptadecylenic acid [cytosol] + ATP [cytosol] + H2O [cytosol] → 9-heptadecylenic acid [extracellular] + ADP [cytosol] + H+ [cytosol] + Pi [cytosol] | several | - | ABCA1 | - Closed in the default model.
MAR00412 | adrenic acid [extracellular] → adrenic acid [cytosol] | several | - | SLC27A6 or FABP3 or SLC27A1 or CD36 or SLC27A3 or FABP2 or FABP1 or FABP7 or FABP5 or SLC27A4 or FABP6 or FABP4 or FABP12 or FABP9 | -
MAR00415 | adrenic acid [cytosol] + ATP [cytosol] + H2O [cytosol] → ADP [cytosol] + adrenic acid [extracellular] + H+ [cytosol] + Pi [cytosol] | several | - | ABCA1 | - Closed in the default model.
MAR08944 | adrenic acid [extracellular] + Na+ [extracellular] → adrenic acid [cytosol] + Na+ [cytosol] | several | 6.2.1.- | SLC27A6 or SLC27A1 or SLC27A3 or SLC27A4 | - Closed in the default model.
MAR00312 | behenic acid [extracellular] → behenic acid [cytosol] | several | - | SLC27A6 or FABP3 or SLC27A1 or CD36 or SLC27A3 or FABP2 or FABP1 or FABP7 or FABP5 or SLC27A4 or FABP6 or FABP4 or FABP12 or FABP9 | -
MAR00317 | ATP [cytosol] + behenic acid [cytosol] + H2O [cytosol] → ADP [cytosol] + behenic acid [extracellular] + H+ [cytosol] + Pi [cytosol] | several | - | ABCA1 | - Closed in the default model.
MAR00340 | cerotic acid [extracellular] → cerotic acid [cytosol] | several | - | SLC27A6 or FABP3 or SLC27A1 or CD36 or SLC27A3 or FABP2 or FABP1 or FABP7 or FABP5 or SLC27A4 or FABP6 or FABP4 or FABP12 or FABP9 | -
MAR00343 | ATP [cytosol] + cerotic acid [cytosol] + H2O [cytosol] → ADP [cytosol] + cerotic acid [extracellular] + H+ [cytosol] + Pi [cytosol] | several | - | ABCA1 | - Closed in the default model.
MAR00322 | cis-cetoleic acid [extracellular] → cis-cetoleic acid [cytosol] | several | - | SLC27A6 or FABP3 or SLC27A1 or CD36 or SLC27A3 or FABP2 or FABP1 or FABP7 or FABP5 or SLC27A4 or FABP6 or FABP4 or FABP12 or FABP9 | - Closed in the default model.
MAR00325 | ATP [cytosol] + cis-cetoleic acid [cytosol] + H2O [cytosol] → ADP [cytosol] + cis-cetoleic acid [extracellular] + H+ [cytosol] + Pi [cytosol] | several | - | ABCA1 | -
MAR00318 | cis-erucic acid [extracellular] → cis-erucic acid [cytosol] | several | - | SLC27A6 or FABP3 or SLC27A1 or CD36 or SLC27A3 or FABP2 or FABP1 or FABP7 or FABP5 or SLC27A4 or FABP6 or FABP4 or FABP12 or FABP9 | -
MAR00321 | ATP [cytosol] + cis-erucic acid [cytosol] + H2O [cytosol] → ADP [cytosol] + cis-erucic acid [extracellular] + H+ [cytosol] + Pi [cytosol] | several | - | ABCA1 | - Closed in the default model.
MAR00292 | cis-gondoic acid [extracellular] → cis-gondoic acid [cytosol] | several | - | SLC27A6 or FABP3 or SLC27A1 or CD36 or SLC27A3 or FABP2 or FABP1 or FABP7 or FABP5 or SLC27A4 or FABP6 or FABP4 or FABP12 or FABP9 | -
MAR00295 | ATP [cytosol] + cis-gondoic acid [cytosol] + H2O [cytosol] → ADP [cytosol] + cis-gondoic acid [extracellular] + H+ [cytosol] + Pi [cytosol] | several | - | ABCA1 | - Closed in the default model.
Transport of 11-Cis-Eicosenoate, Active | ATP [cytosol] + cis-gondoic acid [extracellular] + H2O [cytosol] → ADP [cytosol] + cis-gondoic acid [cytosol] + H+ [cytosol] + Pi [cytosol] | several | - | SLC27A5 or SLC27A6 or SLC27A1 or SLC27A2 or SLC27A3 or SLC27A4 | 16868315, 17901542, 16357361, 17495600 Closed in the default model.
MAR00258 | cis-vaccenic acid [extracellular] → cis-vaccenic acid [cytosol] | several | - | SLC27A6 or FABP3 or SLC27A1 or CD36 or SLC27A3 or FABP2 or FABP1 or FABP7 or FABP5 or SLC27A4 or FABP6 or FABP4 or FABP12 or FABP9 | - Closed in the default model.
MAR00261 | ATP [cytosol] + cis-vaccenic acid [cytosol] + H2O [cytosol] → ADP [cytosol] + cis-vaccenic acid [extracellular] + H+ [cytosol] + Pi [cytosol] | several | - | ABCA1 | -
MAR00376 | DHA [extracellular] → DHA [cytosol] | several | - | SLC27A6 or FABP3 or SLC27A1 or CD36 or SLC27A3 or FABP2 or FABP1 or FABP7 or FABP5 or SLC27A4 or FABP6 or FABP4 or FABP12 or FABP9 | - Closed in the default model.
MAR00379 | ATP [cytosol] + DHA [cytosol] + H2O [cytosol] → ADP [cytosol] + DHA [extracellular] + H+ [cytosol] + Pi [cytosol] | several | - | ABCA1 | -
MAR08945 | DHA [extracellular] + Na+ [extracellular] → DHA [cytosol] + Na+ [cytosol] | several | 6.2.1.- | SLC27A6 or SLC27A1 or SLC27A3 or SLC27A4 | - Closed in the default model.
MAR00364 | DPA [extracellular] → DPA [cytosol] | several | - | SLC27A6 or FABP3 or SLC27A1 or CD36 or SLC27A3 or FABP2 or FABP1 or FABP7 or FABP5 or SLC27A4 or FABP6 or FABP4 or FABP12 or FABP9 | -
MAR00367 | ATP [cytosol] + DPA [cytosol] + H2O [cytosol] → ADP [cytosol] + DPA [extracellular] + H+ [cytosol] + Pi [cytosol] | several | - | ABCA1 | - Closed in the default model.
MAR00282 | eicosanoate [extracellular] → eicosanoate [cytosol] | several | - | SLC27A6 or FABP3 or SLC27A1 or CD36 or SLC27A3 or FABP2 or FABP1 or FABP7 or FABP5 or SLC27A4 or FABP6 or FABP4 or FABP12 or FABP9 | - Closed in the default model.
MAR00287 | ATP [cytosol] + eicosanoate [cytosol] + H2O [cytosol] → ADP [cytosol] + eicosanoate [extracellular] + H+ [cytosol] + Pi [cytosol] | several | - | ABCA1 | - Closed in the default model.
MAR08942 | eicosanoate [extracellular] + Na+ [extracellular] → eicosanoate [cytosol] + Na+ [cytosol] | several | 6.2.1.- | SLC27A6 or SLC27A1 or SLC27A3 or SLC27A4 | - Closed in the default model.
Uptake of Arachidate | ATP [cytosol] + CoA [cytosol] + eicosanoate [extracellular] → AMP [cytosol] + eicosanoyl-CoA [cytosol] + PPi [cytosol] | several | - | - | 10518211, 20086080, 12856180, 26635907
Fatty Acid Intracellular Transport | eicosanoyl-CoA [cytosol] ⇌ eicosanoyl-CoA [peroxisome] | several | - | - | -
MAR00266 | elaidate [extracellular] → elaidate [cytosol] | several | - | SLC27A6 or FABP3 or SLC27A1 or CD36 or SLC27A3 or FABP2 or FABP1 or FABP7 or FABP5 or SLC27A4 or FABP6 or FABP4 or FABP12 or FABP9 | 12856180, 12883891, 11023036, 1554704, 18021224, 4553030, 793184, 8725559, 8781017, 12739169 Closed in the default model.
MAR00269 | ATP [cytosol] + elaidate [cytosol] + H2O [cytosol] → ADP [cytosol] + elaidate [extracellular] + H+ [cytosol] + Pi [cytosol] | several | - | ABCA1 | 16858612
MAR00360 | EPA [extracellular] → EPA [cytosol] | several | - | SLC27A6 or FABP3 or SLC27A1 or CD36 or SLC27A3 or FABP2 or FABP1 or FABP7 or FABP5 or SLC27A4 or FABP6 or FABP4 or FABP12 or FABP9 | -
MAR00363 | ATP [cytosol] + EPA [cytosol] + H2O [cytosol] → ADP [cytosol] + EPA [extracellular] + H+ [cytosol] + Pi [cytosol] | several | - | ABCA1 | - Closed in the default model.
MAR02575 | EPA [cytosol] ⇌ EPA [peroxisome] | several | - | - | -
MAR02564 | EPA [cytosol] ⇌ EPA [nucleus] | several | - | - | -
MAR02585 | EPA + H+ + NADPH + O2 → (18R)-HEPE + H2O + NADP+ | cytosol | 1.14.99.1 | PTGS2 or PTGS1 | -
Transport (ATP-Dependent) into Extracellular Space | (18R)-HEPE [cytosol] + ATP [cytosol] + H2O [cytosol] → ADP [cytosol] + H+ [cytosol] + Pi [cytosol] + (18R)-HEPE [extracellular] | several | 3.6.3.44 | ABCC1 or ABCC4 | 18353444, 23945567

Subsystem: Transport reactions